One subsystem of AGORA2 Streptococcus pneumoniae PNI0006, a genome-scale metabolic model of Streptococcus pneumoniae PNI0006, version 2.01: 18 reactions and 18 genes.

1. 2-dehydro-3-deoxy-D-gluconate-6-phosphate, EC 4.1.2.14
   2-Dehydro-3-deoxy-D-gluconate 6-phosphate ⇌ Glyceraldehyde 3-phosphate + Pyruvate  (cytosol)
   Genes: 1159088.3.337_1.peg

2. 2-Deoxy-D-ribose-5-phosphate acetaldehyde-lyase, EC 4.1.2.4
   2-deoxy-D-ribose 5-phosphate(2-) ⇌ Acetaldehyde + Glyceraldehyde 3-phosphate  (cytosol)
   Genes: PNI0006_RS07100

3. Transketolase, EC 2.2.1.1
   alpha-D-Ribose 5-phosphate + D-xylulose 5-phosphate(2-) ⇌ Glyceraldehyde 3-phosphate + Sedoheptulose 7-phosphate  (cytosol)
   Genes: 1159088.3.1567_42.peg or 1159088.3.1911_43.peg or 1159088.3.1912_44.peg or 1159088.3.2056_42.peg

4. Transketolase, EC 2.2.1.1
   D-Erythrose 4-phosphate + D-xylulose 5-phosphate(2-) ⇌ D-Fructose 6-phosphate + Glyceraldehyde 3-phosphate  (cytosol)
   Genes: 1159088.3.1567_42.peg or 1159088.3.1911_43.peg or 1159088.3.1912_44.peg or 1159088.3.2056_42.peg

5. ATPSedoheptulose 7-phosphate 1-phosphotransferase, EC 2.7.1.11
   ATP + Sedoheptulose 7-phosphate → ADP + H+ + Sedoheptulose 1,7-bisphosphate  (cytosol)
   Genes: PNI0006_RS07380

6. Sedoheptulose 1,7-bisphosphate D-glyceraldehyde-3-phosphate-lyase, EC 4.1.2.13
   Sedoheptulose 1,7-bisphosphate ⇌ Dihydroxyacetone phosphate + D-Erythrose 4-phosphate  (cytosol)
   Genes: PNI0006_RS06015

7. beta-D-Glucose-6-phosphateNADP+ 1-oxoreductase, EC 1.1.1.49
   beta-D-glucose 6-phosphate + NADP+ ⇌ 6-phospho-D-glucono-1,5-lactone + H+ + NADPH  (cytosol)
   Genes: 1159088.3.1215_46.peg

8. 6-Phosphogluconolactonase, EC 3.1.1.31
   6-phospho-D-glucono-1,5-lactone + H2O → 6-Phospho-D-gluconate + H+  (cytosol)
   Genes: 1159088.3.1455_32.peg

9. Phosphogluconate Dehydrogenase, EC 1.1.1.351, 1.1.1.44
   6-Phospho-D-gluconate + NADP+ → CO2 + NADPH + D-ribulose 5-phosphate(2-)  (cytosol)
   Genes: 1159088.3.399_18.peg

10. Ribulose 5-Phosphate 3-Epimerase, EC 5.1.3.1
   D-ribulose 5-phosphate(2-) ⇌ D-xylulose 5-phosphate(2-)  (cytosol)
   Genes: PNI0006_RS13680 or PNI0006_RS10640

11. Ribose-5-Phosphate Isomerase, EC 5.3.1.6
   alpha-D-Ribose 5-phosphate ⇌ D-ribulose 5-phosphate(2-)  (cytosol)
   Genes: PNI0006_RS07030

12. glucose 6-phosphate dehydrogenase
   D-Glucose 6-phosphate + NADP+ → 6-phospho-D-glucono-1,5-lactone + H+ + NADPH  (cytosol)
   Genes: 1159088.3.1215_46.peg

13. Phosphopentomutase, EC 5.4.2.-, 5.4.2.2, 5.4.2.7
   alpha-D-Ribose 1-phosphate ⇌ alpha-D-Ribose 5-phosphate  (cytosol)
   Genes: PNI0006_RS07035

14. Phosphoribosylpyrophosphate Synthetase, EC 2.7.6.1
   ATP + alpha-D-Ribose 5-phosphate ⇌ AMP + H+ + 5-Phospho-alpha-D-ribose 1-diphosphate  (cytosol)
   Genes: PNI0006_RS03445 or PNI0006_RS08380

15. L-ribulokinase (L-ribulose), EC 2.7.1.16
   ATP + L-Ribulose → ADP + H+ + L-Ribulose 5-phosphate  (cytosol)

16. Xylitol Dehydrogenase (D-Xyulose-Forming), EC 1.1.1.9
   NAD+ + xylitol ⇌ H+ + NADH + D-xylulose  (cytosol)
   Genes: PNI0006_RS09100

17. Xylulokinase, EC 2.7.1.17
   ATP + D-xylulose → ADP + H+ + D-xylulose 5-phosphate(2-)  (cytosol)

18. 2-Deoxy-D-Ribose 1-Phosphate 1, 5-Phosphomutase Ec:5.4.2.7
   2-Deoxy-D-ribose 1-phosphate ⇌ 2-deoxy-D-ribose 5-phosphate(2-)  (cytosol)
   Genes: PNI0006_RS07035

Genes: PNI0006_RS07100, 1159088.3.337_1.peg, PNI0006_RS06015, 1159088.3.1215_46.peg, 1159088.3.399_18.peg, PNI0006_RS07380, 1159088.3.1455_32.peg, PNI0006_RS07035, PNI0006_RS03445, PNI0006_RS08380, PNI0006_RS13680, PNI0006_RS10640, PNI0006_RS07030, 1159088.3.1567_42.peg, 1159088.3.1911_43.peg, 1159088.3.1912_44.peg, 1159088.3.2056_42.peg, PNI0006_RS09100

Subsystem: Pentose phosphate pathway